Citric Acid Cycle in an organism or community that the file does not name
Subsystem of ModelinRefCondition_4ppcys (SystemsBioinformatics/cbmpy), a genome-scale metabolic model of an organism or community that the file does not name. It holds 7 reactions.
The model file names no subsystems; reactions are grouped by the subsystem or pathway that their identifiers have in BiGG, VMH, KEGG or MetaCyc, so a group may be only a fragment of its pathway.

- Nicotinamide adenine dinucleotide phosphate + Isocitrate → CO2 + Nicotinamide adenine dinucleotide phosphate - reduced + 2-Oxoglutarate in the cytosol. isocitrate dehydrogenase (NADP), no gene assigned.
- 2-Oxoglutarate + H+ → CO2 + Succinic semialdehyde in the cytosol. 2 oxoglutarate decarboxylase (EC 4.1.1.71), no gene assigned.
- Succinate [cytosol] + Flavin adenine dinucleotide oxidized [cytosol] ⇌ FADH2 [extracellular space] + Fumarate [cytosol]. Succinate dehydrogenase (EC 1.3.5.1), no gene assigned.
- H2O + Fumarate ⇌ L-Malate in the cytosol. fumarase (EC 4.2.1.2), no gene assigned.
- Nicotinamide adenine dinucleotide + L-Malate ⇌ H+ + Nicotinamide adenine dinucleotide - reduced + Oxaloacetate in the cytosol. malate dehydrogenase (EC 1.1.1.299, 1.1.1.37), no gene assigned.
- H2O + Acetyl-CoA + Oxaloacetate → H+ + Coenzyme A + Citrate in the cytosol. citrate synthase (EC 2.3.3.1, 2.3.3.16, 2.3.3.3), no gene assigned.
- ATP + Coenzyme A + Succinate ⇌ ADP + Phosphate + Succinyl-CoA in the cytosol. succinyl-CoA synthetase (ADP-forming) (EC 6.2.1.5), no gene assigned.